2-Oxocarboxylic acid metabolism - Debaryomyces hansenii
KEGG pathway dha01210
Organism: Debaryomyces hansenii (Eukaryotes > Fungi > Ascomycetes > Pichiomycetes)
Projected from a reference pathway through KEGG orthologs, so not all of it need apply to this organism.
Class: Pathway map

2-Oxocarboxylic acids, also called 2-oxo acids and alpha-keto acids, are the most elementary set of metabolites that includes pyruvate (2-oxopropanoate), 2-oxobutanoate, oxaloacetate (2-oxosuccinate) and 2-oxoglutarate. This diagram illustrates the architecture of chain extension and modification reaction modules for 2-oxocarboxylic acids. The chain extension module RM001 is a tricarboxylic pathway where acetyl-CoA derived carbon is used to extend the chain length by one. The chain modification modules RM002 (including RM032) and RM033, together with a reductive amination step (RC00006 or RC00036), generate basic and branched-chain amino acids, respectively. The modification module RM030 is used in the biosynthesis of glucosinolates, a class of plant secondary metabolites, for conversion to oxime followed by addition of thio-glucose moiety. Furthermore, the chain extension from 2-oxoadipate to 2-oxosuberate is followed by coenzyme B biosynthesis in methonogenic archaea.

Valine/isoleucine biosynthesis, pyruvate => valine / 2-oxobutanoate => isoleucine (module M00019, complete in this genome)
1. Pyruvate => (S)-2-Acetolactate. (S)-2-Acetolactate + CO2 <=> 2 Pyruvate (R00226, EC 2.2.1.6). Catalysed by acetolactate synthase I/II/III large subunit: DEHA2G02134g; acetolactate synthase I/III small subunit: DEHA2E21604g.
2. (S)-2-Acetolactate <=> 3-Hydroxy-3-methyl-2-oxobutanoic acid (R05071, EC 1.1.1.86). Catalysed by ketol-acid reductoisomerase: DEHA2F09570g.
3. 3-Hydroxy-3-methyl-2-oxobutanoic acid => (R)-2,3-Dihydroxy-3-methylbutanoate. (R)-2,3-Dihydroxy-3-methylbutanoate + NADP+ <=> 3-Hydroxy-3-methyl-2-oxobutanoic acid + NADPH + H+ (R04440, EC 1.1.1.86). Catalysed by ketol-acid reductoisomerase: DEHA2F09570g.
- Alternative to steps 2-3: (S)-2-Acetolactate => (R)-2,3-Dihydroxy-3-methylbutanoate. (R)-2,3-Dihydroxy-3-methylbutanoate + NADP+ <=> (S)-2-Acetolactate + NADPH + H+ (R04439, EC 1.1.1.86). Catalysed by ketol-acid reductoisomerase: DEHA2F09570g.
4. (R)-2,3-Dihydroxy-3-methylbutanoate => 3-Methyl-2-oxobutanoic acid. (R)-2,3-Dihydroxy-3-methylbutanoate <=> 3-Methyl-2-oxobutanoic acid + H2O (R04441, EC 4.2.1.9). Catalysed by dihydroxy-acid dehydratase: DEHA2D14124g.
5. 3-Methyl-2-oxobutanoic acid <=> L-Valine. L-Valine + 2-Oxoglutarate <=> 3-Methyl-2-oxobutanoic acid + L-Glutamate (R01214, EC 2.6.1.42). Catalysed by branched-chain amino acid aminotransferase: DEHA2D06952g.
6. New starting compound: 2-Oxobutanoate => (S)-2-Aceto-2-hydroxybutanoate. Pyruvate + 2-Oxobutanoate <=> (S)-2-Aceto-2-hydroxybutanoate + CO2 (R08648, EC 2.2.1.6). Catalysed by acetolactate synthase I/II/III large subunit: DEHA2G02134g; acetolactate synthase I/III small subunit: DEHA2E21604g.
7. (S)-2-Aceto-2-hydroxybutanoate <=> (R)-3-Hydroxy-3-methyl-2-oxopentanoate (R05069, EC 1.1.1.86). Catalysed by ketol-acid reductoisomerase: DEHA2F09570g.
8. (R)-3-Hydroxy-3-methyl-2-oxopentanoate => (R)-2,3-Dihydroxy-3-methylpentanoate. (R)-2,3-Dihydroxy-3-methylpentanoate + NADP+ <=> (R)-3-Hydroxy-3-methyl-2-oxopentanoate + NADPH + H+ (R05068, EC 1.1.1.86). Catalysed by ketol-acid reductoisomerase: DEHA2F09570g.
9. (R)-2,3-Dihydroxy-3-methylpentanoate => (S)-3-Methyl-2-oxopentanoic acid. (R)-2,3-Dihydroxy-3-methylpentanoate <=> (S)-3-Methyl-2-oxopentanoic acid + H2O (R05070, EC 4.2.1.9). Catalysed by dihydroxy-acid dehydratase: DEHA2D14124g.
10. (S)-3-Methyl-2-oxopentanoic acid <=> L-Isoleucine. L-Isoleucine + 2-Oxoglutarate <=> (S)-3-Methyl-2-oxopentanoic acid + L-Glutamate (R02199, EC 2.6.1.42). Catalysed by branched-chain amino acid aminotransferase: DEHA2D06952g.

Citrate cycle, first carbon oxidation, oxaloacetate => 2-oxoglutarate (module M00010, complete in this genome)
1. Oxaloacetate + Acetyl-CoA => Citrate. Citrate + CoA <=> Acetyl-CoA + H2O + Oxaloacetate (R00351, EC 2.3.3.1). Catalysed by citrate synthase: DEHA2F20394g.
2. Citrate => Isocitrate. Citrate <=> cis-Aconitate + H2O (R01325, EC 4.2.1.3). Catalysed by aconitate hydratase: DEHA2E02266g. Then: Isocitrate <=> cis-Aconitate + H2O (R01900, EC 4.2.1.3). Catalysed by aconitate hydratase: DEHA2E02266g. Alternatively: Citrate <=> Isocitrate (R01324, EC 4.2.1.3). Catalysed by aconitate hydratase: DEHA2E02266g.
3. Isocitrate => 2-Oxoglutarate. Isocitrate + NADP+ <=> Oxalosuccinate + NADPH + H+ (R01899, EC 1.1.1.42). Catalysed by isocitrate dehydrogenase: DEHA2E10692g, DEHA2E22748g. Then: Oxalosuccinate <=> 2-Oxoglutarate + CO2 (R00268, EC 1.1.1.42). Catalysed by isocitrate dehydrogenase: DEHA2E10692g, DEHA2E22748g. Alternatively: Isocitrate + NADP+ <=> 2-Oxoglutarate + CO2 + NADPH + H+ (R00267, EC 1.1.1.42). Catalysed by isocitrate dehydrogenase: DEHA2E10692g, DEHA2E22748g. Alternatively: Isocitrate + NAD+ <=> 2-Oxoglutarate + CO2 + NADH + H+ (R00709, EC 1.1.1.41). Catalysed by isocitrate dehydrogenase (NAD+): DEHA2C10758g, DEHA2G05786g.

Ornithine biosynthesis, glutamate => ornithine (module M00028, complete in this genome)
1. L-Glutamate => N-Acetyl-L-glutamate. Acetyl-CoA + L-Glutamate <=> CoA + N-Acetyl-L-glutamate (R00259, EC 2.3.1.1). Catalysed by amino-acid N-acetyltransferase: DEHA2A04708g; glutamate N-acetyltransferase / amino-acid N-acetyltransferase: DEHA2F19382g.
2. N-Acetyl-L-glutamate => N-Acetyl-L-glutamate 5-phosphate. ATP + N-Acetyl-L-glutamate <=> ADP + N-Acetyl-L-glutamate 5-phosphate (R02649, EC 2.7.2.8). Catalysed by N-acetyl-gamma-glutamyl-phosphate reductase / acetylglutamate kinase: DEHA2F10736g.
3. N-Acetyl-L-glutamate 5-phosphate => N-Acetyl-L-glutamate 5-semialdehyde. N-Acetyl-L-glutamate 5-semialdehyde + Orthophosphate + NADP+ <=> N-Acetyl-L-glutamate 5-phosphate + NADPH + H+ (R03443, EC 1.2.1.38). Catalysed by N-acetyl-gamma-glutamyl-phosphate reductase / acetylglutamate kinase: DEHA2F10736g.
4. N-Acetyl-L-glutamate 5-semialdehyde => N-Acetylornithine. N-Acetylornithine + 2-Oxoglutarate <=> N-Acetyl-L-glutamate 5-semialdehyde + L-Glutamate (R02283, EC 2.6.1.11). Catalysed by acetylornithine aminotransferase: DEHA2C09042g.
5. N-Acetylornithine => L-Ornithine. N-Acetylornithine + L-Glutamate <=> L-Ornithine + N-Acetyl-L-glutamate (R02282, EC 2.3.1.35). Catalysed by glutamate N-acetyltransferase / amino-acid N-acetyltransferase: DEHA2F19382g.

Lysine biosynthesis, 2-oxoglutarate => 2-oxoadipate (module M00433, complete in this genome)
1. 2-Oxoglutarate + Acetyl-CoA => (R)-2-Hydroxybutane-1,2,4-tricarboxylate. Acetyl-CoA + H2O + 2-Oxoglutarate <=> (R)-2-Hydroxybutane-1,2,4-tricarboxylate + CoA (R00271, EC 2.3.3.14). Catalysed by homocitrate synthase: DEHA2D13222g, DEHA2F08514g.
2. (R)-2-Hydroxybutane-1,2,4-tricarboxylate => (Z)-But-1-ene-1,2,4-tricarboxylate. (R)-2-Hydroxybutane-1,2,4-tricarboxylate <=> (Z)-But-1-ene-1,2,4-tricarboxylate + H2O (R03444, EC 4.2.1.-). Catalysed by homoaconitase: DEHA2E21824g.
3. (Z)-But-1-ene-1,2,4-tricarboxylate => Homoisocitrate. Homoisocitrate <=> (Z)-But-1-ene-1,2,4-tricarboxylate + H2O (R04371, EC 4.2.1.36). Catalysed by homoaconitate hydratase: DEHA2F07238g.
4. Homoisocitrate => 2-Oxoadipate. Homoisocitrate + NAD+ <=> 2-Oxoadipate + CO2 + NADH + H+ (R01934, EC 1.1.1.87). Catalysed by homoisocitrate dehydrogenase: DEHA2C16852g.

Leucine biosynthesis, 2-oxoisovalerate => 2-oxoisocaproate (module M00432, complete in this genome)
1. 3-Methyl-2-oxobutanoic acid + Acetyl-CoA => alpha-Isopropylmalate. alpha-Isopropylmalate + CoA <=> Acetyl-CoA + 3-Methyl-2-oxobutanoic acid + H2O (R01213, EC 2.3.3.13). Catalysed by 2-isopropylmalate synthase: DEHA2A13156g, DEHA2B13288g.
2. alpha-Isopropylmalate => (2R,3S)-3-Isopropylmalate. alpha-Isopropylmalate <=> 2-Isopropylmaleate + H2O (R03968, EC 4.2.1.33). Catalysed by 3-isopropylmalate dehydratase: DEHA2C11660g. Then: (2R,3S)-3-Isopropylmalate <=> 2-Isopropylmaleate + H2O (R04001, EC 4.2.1.33). Catalysed by 3-isopropylmalate dehydratase: DEHA2C11660g.
3. (2R,3S)-3-Isopropylmalate => 4-Methyl-2-oxopentanoate. (2R,3S)-3-Isopropylmalate + NAD+ <=> (2S)-2-Isopropyl-3-oxosuccinate + NADH + H+ (R04426, EC 1.1.1.85). Catalysed by 3-isopropylmalate dehydrogenase: DEHA2G10978g. Then: 4-Methyl-2-oxopentanoate + CO2 <=> (2S)-2-Isopropyl-3-oxosuccinate (R01652). Non-enzymatic.

Further reactions
- D-erythro-3-Methylmalate => 2-Oxobutanoate. 2-Oxobutanoate + CO2 + NADH + H+ <=> D-erythro-3-Methylmalate + NAD+ (R00994, EC 1.1.1.85). Catalysed by 3-isopropylmalate dehydrogenase: DEHA2G10978g.
- L-Aspartate => 4-Phospho-L-aspartate. ATP + L-Aspartate <=> ADP + 4-Phospho-L-aspartate (R00480, EC 2.7.2.4). Catalysed by aspartate kinase: DEHA2C07282g.
- 4-Phospho-L-aspartate => L-Aspartate 4-semialdehyde. L-Aspartate 4-semialdehyde + Orthophosphate + NADP+ <=> 4-Phospho-L-aspartate + NADPH + H+ (R02291, EC 1.2.1.11). Catalysed by aspartate-semialdehyde dehydrogenase: DEHA2D11396g.
- 2-Oxoglutarate <=> L-Glutamate. L-Alanine + 2-Oxoglutarate <=> Pyruvate + L-Glutamate (R00258, EC 2.6.1.2). Catalysed by alanine transaminase: DEHA2B08382g.
- Links 2-Oxoglutarate + L-Phenylalanine and L-Glutamate + Phenylpyruvate. L-Phenylalanine + 2-Oxoglutarate <=> Phenylpyruvate + L-Glutamate (R00694, EC 2.6.1.1, 2.6.1.5, 2.6.1.57). Catalysed by aromatic amino acid aminotransferase I / 2-aminoadipate transaminase: DEHA2A06886g; aspartate aminotransferase, cytoplasmic: DEHA2B02288g, DEHA2B03014g, DEHA2E03630g; aspartate aminotransferase, mitochondrial: DEHA2C05236g.
- Links 2-Oxoglutarate + L-Tyrosine and L-Glutamate + 3-(4-Hydroxyphenyl)pyruvate. L-Tyrosine + 2-Oxoglutarate <=> 3-(4-Hydroxyphenyl)pyruvate + L-Glutamate (R00734, EC 2.6.1.1, 2.6.1.5, 2.6.1.57). Catalysed by aromatic amino acid aminotransferase I / 2-aminoadipate transaminase: DEHA2A06886g; aspartate aminotransferase, cytoplasmic: DEHA2B02288g, DEHA2B03014g, DEHA2E03630g; aspartate aminotransferase, mitochondrial: DEHA2C05236g.
- 2-Oxoglutarate => Succinyl-CoA. 2-Oxoglutarate + CoA + NAD+ <=> Succinyl-CoA + CO2 + NADH + H+ (R08549, EC 1.2.1.105). Catalysed by 2-oxoglutarate dehydrogenase E1 component: DEHA2F17798g; dihydrolipoyl dehydrogenase: DEHA2C01342g; 2-oxoglutarate dehydrogenase E2 component (dihydrolipoamide succinyltransferase): DEHA2E03894g.
- Homoisocitrate => Oxaloglutarate. Homoisocitrate + NAD+ <=> Oxaloglutarate + NADH + H+ (R04862, EC 1.1.1.87). Catalysed by homoisocitrate dehydrogenase: DEHA2C16852g.
- Oxaloglutarate => 2-Oxoadipate. Oxaloglutarate <=> 2-Oxoadipate + CO2 (R01936, EC 1.1.1.87). Catalysed by homoisocitrate dehydrogenase: DEHA2C16852g.
- 2-Oxoadipate => Glutaryl-CoA. 2-Oxoadipate + CoA + NAD+ <=> Glutaryl-CoA + CO2 + NADH + H+ (R01933, EC 1.2.1.-). Catalysed by dihydrolipoyl dehydrogenase: DEHA2C01342g; 2-oxoglutarate dehydrogenase E2 component (dihydrolipoamide succinyltransferase): DEHA2E03894g.
- 2-Oxoadipate <=> L-2-Aminoadipate. L-2-Aminoadipate + 2-Oxoglutarate <=> 2-Oxoadipate + L-Glutamate (R01939, EC 2.6.1.39). Catalysed by aromatic amino acid aminotransferase I / 2-aminoadipate transaminase: DEHA2A06886g.
- Pyruvate => Acetyl-CoA. Pyruvate + CoA + NAD+ <=> Acetyl-CoA + CO2 + NADH + H+ (R00209, EC 1.2.1.104). Catalysed by pyruvate dehydrogenase E1 component subunit alpha: DEHA2G12870g; pyruvate dehydrogenase E1 component subunit beta: DEHA2C09152g; dihydrolipoyl dehydrogenase: DEHA2C01342g; pyruvate dehydrogenase E2 component (dihydrolipoyllysine-residue acetyltransferase): DEHA2A05654g.
- 3-Methyl-2-oxobutanoic acid => 2-Methylpropanoyl-CoA. 3-Methyl-2-oxobutanoic acid + CoA + NAD+ <=> 2-Methylpropanoyl-CoA + CO2 + NADH + H+ (R01210, EC 1.2.1.25). Catalysed by dihydrolipoyl dehydrogenase: DEHA2C01342g.
- 2-Oxobutanoate <=> (S)-2-Aminobutanoate. (S)-2-Aminobutanoate + 2-Oxoglutarate <=> 2-Oxobutanoate + L-Glutamate (R10991, EC 2.6.1.42). Catalysed by branched-chain amino acid aminotransferase: DEHA2D06952g.
- (S)-3-Methyl-2-oxopentanoic acid => (S)-2-Methylbutanoyl-CoA. (S)-3-Methyl-2-oxopentanoic acid + CoA + NAD+ <=> (S)-2-Methylbutanoyl-CoA + CO2 + NADH + H+ (R03171, EC 1.2.1.25). Catalysed by dihydrolipoyl dehydrogenase: DEHA2C01342g.
- Oxaloacetate <=> L-Aspartate. L-Aspartate + 2-Oxoglutarate <=> Oxaloacetate + L-Glutamate (R00355, EC 2.6.1.1). Catalysed by aspartate aminotransferase, cytoplasmic: DEHA2B02288g, DEHA2B03014g, DEHA2E03630g; aspartate aminotransferase, mitochondrial: DEHA2C05236g.
- alpha-Isopropylmalate => (2R,3S)-3-Isopropylmalate. (2R,3S)-3-Isopropylmalate <=> alpha-Isopropylmalate (R10170, EC 4.2.1.33). Catalysed by 3-isopropylmalate dehydratase: DEHA2C11660g.
- (2R,3S)-3-Isopropylmalate => 4-Methyl-2-oxopentanoate. (2R,3S)-3-Isopropylmalate + NAD+ <=> 4-Methyl-2-oxopentanoate + CO2 + NADH + H+ (R10052, EC 1.1.1.85). Catalysed by 3-isopropylmalate dehydrogenase: DEHA2G10978g.
- 4-Methyl-2-oxopentanoate <=> L-Leucine. L-Leucine + 2-Oxoglutarate <=> 4-Methyl-2-oxopentanoate + L-Glutamate (R01090, EC 2.6.1.42). Catalysed by branched-chain amino acid aminotransferase: DEHA2D06952g.
- 4-Methyl-2-oxopentanoate => 3-Methylbutanoyl-CoA. 4-Methyl-2-oxopentanoate + CoA + NAD+ <=> 3-Methylbutanoyl-CoA + CO2 + NADH + H+ (R01651, EC 1.2.1.25). Catalysed by dihydrolipoyl dehydrogenase: DEHA2C01342g.
- L-Alanine <=> Pyruvate. L-Alanine + Glyoxylate <=> Pyruvate + Glycine (R00369, EC 2.6.1.44). Catalysed by alanine-glyoxylate transaminase / serine-glyoxylate transaminase / serine-pyruvate transaminase: DEHA2E01694g, DEHA2G07854g.
- Links 2-Oxo-5-methylthiopentanoic acid and Homomethionine. 2-Oxo-5-methylthiopentanoic acid + L-Amino acid <=> Homomethionine + 2-Oxo acid (R08622, EC 2.6.1.-). Catalysed by branched-chain amino acid aminotransferase: DEHA2D06952g.
- Links 2-Oxo-6-methylthiohexanoic acid and Dihomomethionine. 2-Oxo-6-methylthiohexanoic acid + L-Amino acid <=> Dihomomethionine + 2-Oxo acid (R08626, EC 2.6.1.-). Catalysed by branched-chain amino acid aminotransferase: DEHA2D06952g.

Modules complete in this genome
- Valine/isoleucine biosynthesis, pyruvate => valine / 2-oxobutanoate => isoleucine (M00019)
- Ornithine biosynthesis, glutamate => ornithine (M00028)
- Citrate cycle, first carbon oxidation, oxaloacetate => 2-oxoglutarate (M00010)
- Citrate cycle, second carbon oxidation, 2-oxoglutarate => oxaloacetate (M00011)
- Lysine biosynthesis, 2-oxoglutarate => 2-oxoadipate (M00433)
- Leucine biosynthesis, 2-oxoisovalerate => 2-oxoisocaproate (M00432)
- Pyruvate oxidation, pyruvate => acetyl-CoA (M00307)
